AGORA 1.03 Slackia piriformis YIT 12062: Purine catabolism
Organism: Slackia piriformis YIT 12062
3 reactions and 4 genes.

reaction | equation | compartment | EC | gene rule | PMID
5aizc decarboxylase | 5-amino-1-(5-phospho-D-ribosyl)imidazole-4-carboxylate + H+ => 5-amino-1-(5-phospho-D-ribosyl)imidazole + CO2 | cytosol | - | (g.27488.CDS.1660 and unknown gene) or g.27488.CDS.1660 | -
adenosine hydrolase | Adenosine + H2O => Adenine + D-ribose | cytosol | 3.2.2.1, 3.2.2.7, 3.2.2.8 | g.27488.CDS.744 | -
xanthine phosphoribosyltransferase | 5-Phospho-alpha-D-ribose 1-diphosphate + Xanthine => Diphosphate + Xanthosine 5-phosphate | cytosol | 2.4.2.22, 2.4.2.8 | g.27488.CDS.1766 or g.27488.CDS.1857 | -